Alternate carbon metabolism in Saccharomyces cerevisiae S288C
Subsystem of The Consensus Genome-Scale Metabolic Model of Yeast (vttresearch/Comp2GPR), a genome-scale metabolic model of Saccharomyces cerevisiae S288C. It holds 17 reactions and 12 genes.

1. D-arabinose 1-dehydrogenase (NAD), EC 1.1.1.116
   D-arabinose + NAD → D-arabinono-1,4-lactone + H+ + NADH  (cytoplasm)
   Genes: ARA2 [YMR041C]
   Evidence: PMID 17097644
   KEGG R01574; MetaNetX MNXR95907

2. D-arabinono-1,4-lactone oxidase, EC 1.1.3.37
   D-arabinono-1,4-lactone + oxygen → dehydro-D-arabinono-1,4-lactone + H+ + hydrogen peroxide  (cytoplasm)
   Genes: ALO1 [YML086C]
   Evidence: PMID 10508108
   KEGG R02715; MetaNetX MNXR107687
   Note: model.S(601,283) curated (PR #222) | rxnDirection curated (PR #227)

3. S-formylglutathione hydralase, EC 3.1.2.12
   H2O + S-formylglutathione → formate + glutathione + H+  (cytoplasm)
   Genes: YJL068C
   KEGG R00527; MetaNetX MNXR104357
   Note: rxnDirection curated (PR #227)

4. 2-Deoxy-D-glucose 6-phosphate phosphohydrolase, EC 3.1.3.68
   H2O + 2-deoxy-D-glucose 6-phosphate ⇌ phosphate + 2-deoxy-D-glucose  (cytoplasm)
   Genes: DOG2 [YHR043C] or DOG1 [YHR044C]
   KEGG R02587; MetaNetX MNXR94794
   Note: added after new annotation (PR #142)

5. urea hydro-lyase (cyanamide-forming), EC 4.2.1.69
   urea ⇌ H2O + Cyanamide  (cytoplasm)
   Genes: DDI3 [YFL061W] or DDI2 [YNL335W]
   KEGG R00778; MetaNetX MNXR106683
   Note: added after new annotation (PR #142)

6. 4-nitrophenyl phosphate phosphohydrolase, EC 3.1.3.41
   H2O + 4-nitrophenyl phosphate ⇌ H+ + phosphate + 4-nitrophenol  (cytoplasm)
   Genes: PHO13 [YDL236W]
   KEGG R03024; MetaNetX MNXR107896
   Note: added after new annotation (PR #142)

7. Probable amidase (EC 3.5.1.4)
   ammonium + Acrylic acid ⇌ H2O + Acrylamide  (cytoplasm)
   Genes: AMD2 [YDR242W]
   KEGG R05551; MetaNetX MNXR95816
   Note: added after new annotation (PR #142)

8. Fatty aldehyde dehydrogenase HFD1 (EC 1.2.1.3)
   H2O + NAD + trans-3-Chloroallyl aldehyde ⇌ 2 H+ + NADH + trans-3-Chloroacrylic acid  (cytoplasm)
   Genes: HFD1 [YMR110C]
   KEGG R05237; MetaNetX MNXR109413
   Note: added after new annotation (PR #142) | model.S(942,3664) curated (PR #222) | model.S(947,3664) curated (PR #222)

9. Fatty aldehyde dehydrogenase HFD1 (EC 1.2.1.3)
   H2O + NAD + cis-3-Chloroallyl aldehyde ⇌ 2 H+ + NADH + cis-3-Chloroacrylic acid  (cytoplasm)
   Genes: HFD1 [YMR110C]
   KEGG R05238; MetaNetX MNXR109414
   Note: added after new annotation (PR #142) | model.S(942,3665) curated (PR #222) | model.S(947,3665) curated (PR #222)

10. Chloroacetaldehyde:NAD+ oxidoreductase, EC 1.2.1.3
   H2O + NAD + Chloroacetaldehyde ⇌ 2 H+ + NADH + Chloroacetic acid  (cytoplasm)
   Genes: HFD1 [YMR110C]
   KEGG R05286; MetaNetX MNXR109457
   Note: added after new annotation (PR #142) | model.S(601,3666) curated (PR #222)

11. Aldehyde:NAD+ oxidoreductase, EC 1.2.1.3
   H2O + NAD + Perillyl aldehyde ⇌ 2 H+ + NADH + Perillic acid  (cytoplasm)
   Genes: HFD1 [YMR110C]
   KEGG R06366; MetaNetX MNXR110183
   Note: added after new annotation (PR #142) | model.S(601,3667) curated (PR #222)

12. beta-glucosidase (methyl-alpha-D-glucoside), EC 3.2.1.21
   H2O + methyl alpha-D-glucopyranoside ⇌ D-glucose + methanol  (cytoplasm)
   MetaNetX MNXR142673
   Note: added after the Biolog update (PR #149); seed:rxn09978;methyl alpha-D-glucopyranoside_C Source | MetaNetX ID curated (PR #220)

13. arabinose reductase (D-arabinose)
   D-arabinose + H+ + NADPH → NADP(+) + D-arabinitol  (cytoplasm)
   Note: added after the Biolog update (PR #149); D-arabinose_C Source

14. D-arabinose 1-dehydrogenase (NADP), EC 1.1.1.117
   D-arabinose + NADP(+) → D-arabinono-1,4-lactone + H+ + NADPH  (cytoplasm)
   Genes: ARA1 [YBR149W]
   KEGG R01575; MetaNetX MNXR95908

15. Carboxylic ester hydrolases, EC 3.1.1.-, 3.1.1.2
   acetate + H+ + Hydroquinone → H2O + 4-hydroxyphenyl acetate  (cytoplasm)
   KEGG R06893; MetaNetX MNXR110621
   Note: metabolites observed in metabolomics data (PR #156)

16. 3-oxopropanoate carboxy-lyase, EC 4.1.1.-, 4.2.1.155
   H+ + 3-oxopropanoate → acetaldehyde + carbon dioxide  (cytoplasm)
   KEGG R06973; MetaNetX MNXR110693
   Note: metabolites observed in metabolomics data (PR #156)

17. D-ribulokinase, EC 2.7.1.47
   ATP + D-ribulose ⇌ ADP + D-ribulose 5-phosphate + H+  (cytoplasm)
   Genes: YDR109C
   MetaNetX MNXR146238
   Note: New rxns from databases curation (PR #304)

Genes: ALO1, ARA2, ARA1, YJL068C, DOG2, DOG1, DDI3, DDI2, PHO13, AMD2, HFD1, YDR109C